Klebsiella_oxytoca_Metacyc (JunGeng/Microbiota-D3): purine nucleobases degradation I (anaerobic)
Organism: Klebsiella oxytoca
6 reactions and 9 genes.

1. guanine deaminase, EC 3.5.4.3
   guanine + H+ + H2O → ammonium + xanthine  (system)
   Genes: WP_032750174.1

2. xanthine:NAD+ oxidoreductase;xanthine dehydrogenase, EC 1.17.1.4
   NAD+ + H2O + xanthine ⇌ NADH + H+ + urate  (system)
   Genes: WP_047723604.1

3. acetate kinase, EC 2.7.2.1
   acetate + ATP ⇌ acetyl phosphate + ADP  (system)
   Genes: WP_004123156.1 or WP_004852102.1 or WP_009654912.1 or WP_014230335.1 or WP_014839416.1

4. hypoxanthine hydroxylase;hypoxanthine dehydrogenase, EC 1.17.1.4
   hypoxanthine + NAD+ + H2O → NADH + H+ + xanthine  (system)
   Genes: WP_047723604.1

5. methenyl tetrahydrofolate cyclohydrolase;methenyltetrahydrofolate cyclohydrolase;5,10-methenyltetrahydrofolate 5-hydrolase (decyclizing);5,10-methenyl-tetrahydropteroyl-[gamma-Glu] 5-hydrolase (decyclizing), EC 3.5.4.9
   5-10-METHENYL-THF-GLU-N + H2O ⇌ FORMYL-THF-GLU-N + H+  (system)
   Genes: folD [WP_004099791.1]

6. 10-formyltetrahydrofolate hydrolase;formyltetrahydrofolate deformylase, EC 3.5.1.10
   FORMYL-THF-GLU-N + H2O → formate + H+ + H4PteGlun  (system)
   Genes: WP_004121732.1

Genes: WP_047723604.1, WP_032750174.1, WP_004121732.1, WP_004123156.1, WP_004852102.1, WP_009654912.1, WP_014230335.1, WP_014839416.1, folD